One subsystem of AGORA2 Klebsiella pneumoniae VAKPC270, a genome-scale metabolic model of Klebsiella pneumoniae VAKPC270, version 2.01: 14 reactions and 28 genes.
Reactions are grouped by the subsystem they have in other AGORA2 strains.

1. Alanine glyoxylate aminotransferase (irreversible), EC 2.6.1.44
   L-alanine + glyoxylate => Glycine + Pyruvate  (cytoplasm)
   Genes: HK42_RS21285 and HK42_RS21285

2. Alanine Racemase, EC 5.1.1.1
   L-alanine <=> D-alanine  (cytoplasm)
   Genes: 1284829.3.1177.peg or 1284829.3.1737.peg

3. D-alanine--D-alanine ligase (EC 6.3.2.4)
   2 D-alanine + ATP => ADP + D-Alanyl-D-alanine + H+ + phosphate  (cytoplasm)

4. D-Amino acid dehydrogenase, EC 1.4.99.1
   D-alanine + FAD + H2O => FADH2 + Ammonium + Pyruvate  (cytoplasm)
   Genes: HK42_RS20705 or WP_002910888.1 or HK42_RS07900

5. N-Acetyl-L-Aspartate Amidohydrolase, EC 3.5.1.15
   N-acetyl-L-aspartate(2-) + H2O => Acetate + L-aspartate  (cytoplasm)
   Genes: HK42_RS21650 or WP_002898927.1

6. Argininosuccinate Synthase, EC 6.3.4.5
   L-aspartate + ATP + L-citrulline => AMP + N(omega)-(L-Arginino)succinate + H+ + Diphosphate  (cytoplasm)
   Genes: 1284829.3.2563_23.peg

7. Argininosuccinate Lyase, EC 4.3.2.1
   N(omega)-(L-Arginino)succinate <=> L-arginine + Fumarate  (cytoplasm)
   Genes: 1284829.3.2428_26.peg or 1284829.3.4608_25.peg

8. Asparagine Synthase (Glutamine-Hydrolysing), EC 6.3.5.4
   L-aspartate + ATP + L-glutamine + H2O => AMP + L-asparagine + L-glutamate + H+ + Diphosphate  (cytoplasm)
   Genes: 1284829.3.282_11.peg

9. L Aspartate ammonia ligase ADP forming
   L-aspartate + ATP + Ammonium <=> ADP + L-asparagine + H+ + phosphate  (cytoplasm)
   Genes: HK42_RS02310

10. L-Asparagine:hydroxylamine gamma-aspartyltransferase
   L-asparagine + H+ + Hydroxylamine <=> L-Aspartylhydroxamate + Ammonium  (cytoplasm)
   Genes: WP_004198770.1 or WP_002894943.1

11. L-Asparagine Amidohydrolase / Cyanoamino Acid Metabolism / Nitrogen Metabolism Ec:3.5.1.1 Ec:3.5.1.38
   L-asparagine + H2O => L-aspartate + Ammonium  (cytoplasm)
   Genes: 1284829.3.4635_15.peg or 1284829.3.980_16.peg

12. asparagine synthetase, EC 6.3.1.1
   L-aspartate + ATP + Ammonium => AMP + L-asparagine + H+ + Diphosphate  (cytoplasm)
   Genes: 1284829.3.516.peg

13. L-aspartase, EC 4.3.1.1
   L-aspartate => Fumarate + Ammonium  (cytoplasm)
   Genes: HK42_RS05265 or WP_002885424.1

14. Aspartate Transaminase, EC 2.6.1.1
   2-Oxoglutarate + L-aspartate <=> L-glutamate + Oxaloacetate  (cytoplasm)
   Genes: 1284829.3.1086.peg or 1284829.3.2180.peg or 1284829.3.22.peg or 1284829.3.23.peg or 1284829.3.4705.peg or 1284829.3.664.peg or 1284829.3.682.peg or 1284829.3.927.peg

Genes: HK42_RS21285, 1284829.3.1177.peg, 1284829.3.1737.peg, 1284829.3.2428_26.peg, 1284829.3.4608_25.peg, 1284829.3.2563_23.peg, 1284829.3.282_11.peg, 1284829.3.516.peg, HK42_RS02310, HK42_RS05265, WP_002885424.1, 1284829.3.1086.peg, 1284829.3.2180.peg, 1284829.3.22.peg, 1284829.3.23.peg, 1284829.3.4705.peg, 1284829.3.664.peg, 1284829.3.682.peg, 1284829.3.927.peg, HK42_RS20705, WP_002910888.1, HK42_RS07900, WP_004198770.1, WP_002894943.1, HK42_RS21650, WP_002898927.1, 1284829.3.4635_15.peg, 1284829.3.980_16.peg

Subsystem: Alanine and aspartate metabolism